One subsystem of Path2Models BMID000000141356, a genome-scale metabolic model of Zymomonas mobilis subsp. pomaceae (strain ATCC 29192 / JCM 10191 / NBRC 13757 / NCIMB 11200 / NRRL B-4491): 6 reactions and 6 genes.
The model assigns no subsystems; reactions are grouped by the KEGG pathway of their KEGG reaction, so a group may be only a fragment of its pathway. Arrows are two-way because the pipeline did not curate directions.

1. R07765, EC 1.3.1.93
   H(+) + NADH(2-) + (2E)-Octadecenoyl-[acp] ⇌ Octadecanoyl-[acyl-carrier protein] + NAD(+)  (intracellular)
   Genes: Zymop_1424 or Zymop_1463

2. R07764, EC 4.2.1.134
   H2O + (2E)-Octadecenoyl-[acp] ⇌ 3-Hydroxyoctadecanoyl-[acp]  (intracellular)
   Genes: Zymop_0151

3. R07763, EC 1.1.1.100
   H(+) + 3-Oxostearoyl-[acp] + NADPH ⇌ 3-Hydroxyoctadecanoyl-[acp] + NADP(+)  (intracellular)
   Genes: Zymop_0085

4. R07759, EC 1.1.1.-, 1.1.1.211, 1.1.1.330
   H(+) + 3-oxooctadecanoyl-CoA(4-) + NADPH ⇌ 3-hydroxyoctadecanoyl-CoA(4-) + NADP(+)  (intracellular)
   Genes: Zymop_0085

5. R07762, EC 2.3.1.179, 2.3.1.199, 2.3.1.41
   CO(2) + 3-Oxostearoyl-[acp] + holo-[acyl-carrier protein] ⇌ carboxyacetyl-[acyl-carrier protein] + palmitoyl-[acyl-carrier protein]  (intracellular)
   Genes: Zymop_0048

6. Palmitoyl-CoA hydrolase, EC 3.1.2.2, 3.1.2.22
   H2O + palmitoyl-CoA ⇌ H(+) + palmitate + CoA  (intracellular)
   Genes: Zymop_0707

Genes: Zymop_1424, Zymop_1463, Zymop_0151, Zymop_0048, Zymop_0085, Zymop_0707

Subsystem: Biosynthesis of unsaturated fatty acids